Cardiolipin Biosynthesis CL(20:3(11Z,14Z,17Z)/14:0/18:1(9Z)/22:5(4Z,7Z,10Z,13Z,16Z)) (SMP0229049)

Organism: Homo sapiens
Category: Metabolite Pathway / Metabolic

Summary
Cardiolipin (CL) is an important component of the inner mitochondrial membrane where it constitutes about 20% of the total lipid composition. It is essential for the optimal function of numerous enzymes that are involved in mitochondrial energy metabolism (Wikipedia). Cardiolipin biosynthesis occurs mainly in the mitochondria, but there also exists an alternative synthesis route for CDP-diacylglycerol that takes place in the endoplasmic reticulum. This second route may supplement this pathway. All membrane-localized enzymes are coloured dark green in the image. First, dihydroxyacetone phosphate (or glycerone phosphate) from glycolysis is used by the cytosolic enzyme glycerol-3-phosphate dehydrogenase [NAD(+)] to synthesize sn-glycerol 3-phosphate. Second, the mitochondrial outer membrane enzyme glycerol-3-phosphate acyltransferase esterifies an acyl-group to the sn-1 position of sn-glycerol 3-phosphate to form 1-acyl-sn-glycerol 3-phosphate (lysophosphatidic acid or LPA). Third, the enzyme 1-acyl-sn-glycerol-3-phosphate acyltransferase converts LPA into phosphatidic acid (PA or 1,2-diacyl-sn-glycerol 3-phosphate) by esterifying an acyl-group to the sn-2 position of the glycerol backbone. PA is then transferred to the inner mitochondrial membrane to continue cardiolipin synthesis. Fourth, magnesium-dependent phosphatidate cytidylyltransferase catalyzes the conversion of PA into CDP-diacylglycerol. Fifth, CDP-diacylglycerol--glycerol-3-phosphate 3-phosphatidyltransferase synthesizes phosphatidylglycerophosphate (PGP). Sixth, phosphatidylglycerophosphatase and protein-tyrosine phosphatase dephosphorylates PGP to form phosphatidylglycerol (PG). Last, cardiolipin synthase catalyzes the synthesis of cardiolipin by transferring a phosphatidyl group from a second CDP-diacylglycerol to PG. It requires a divalent metal cation cofactor.

Proteins
Glycerol-3-phosphate dehydrogenase [NAD(+)], cytoplasmic (GPD1, P21695); 1-Acyl-sn-glycerol-3-phosphate acyltransferase epsilon (AGPAT5, Q9NUQ2); Phosphatidate cytidylyltransferase 2 (CDS2, O95674); CDP-diacylglycerol--glycerol-3-phosphate 3-phosphatidyltransferase, mitochondrial (PGS1, Q32NB8); Phosphatidylglycerophosphatase and protein-tyrosine phosphatase 1 (PTPMT1, Q8WUK0); Cardiolipin synthase (CRLS1, Q9UJA2); Glycerol-3-phosphate acyltransferase

Genes in the diagram
GPAM

Metabolites
CDP-DG(18:1(9Z)/22:5(4Z,7Z,10Z,13Z,16Z)); Coenzyme A; Cytidine monophosphate; Cytidine triphosphate; Dihydroxyacetone phosphate; Eicosatrienoyl-CoA; Glycerol 3-phosphate; Hydrogen Ion; NAD; NADH; PG(16:0/16:0); Phosphate; Pyrophosphate; Tetradecanoyl-CoA ; Water

Reactions among these elements
1. Dihydroxyacetone phosphate + NADH => Glycerol 3-phosphate + NAD; catalysed by Glycerol-3-phosphate dehydrogenase [NAD(+)], cytoplasmic (GPD1)

References
PMID 16678169, PMID 21173190, PMID 22409430, PMID 16460752, PMID 24549054, PMID 7772607, PMID 14702039, PMID 17974005